Cardiolipin Biosynthesis CL(20:3(11Z,14Z,17Z)/18:2(9Z,12Z)/18:0/18:1(9Z)) (SMP0703790)

Organism: Rattus norvegicus
Category: Metabolite Pathway / Metabolic
Propagated by homology from SMP0242710

Summary
Cardiolipin (CL) is an important component of the inner mitochondrial membrane where it constitutes about 20% of the total lipid composition. It is essential for the optimal function of numerous enzymes that are involved in mitochondrial energy metabolism (Wikipedia). Cardiolipin biosynthesis occurs mainly in the mitochondria, but there also exists an alternative synthesis route for CDP-diacylglycerol that takes place in the endoplasmic reticulum. This second route may supplement this pathway. All membrane-localized enzymes are coloured dark green in the image. First, dihydroxyacetone phosphate (or glycerone phosphate) from glycolysis is used by the cytosolic enzyme glycerol-3-phosphate dehydrogenase [NAD(+)] to synthesize sn-glycerol 3-phosphate. Second, the mitochondrial outer membrane enzyme glycerol-3-phosphate acyltransferase esterifies an acyl-group to the sn-1 position of sn-glycerol 3-phosphate to form 1-acyl-sn-glycerol 3-phosphate (lysophosphatidic acid or LPA). Third, the enzyme 1-acyl-sn-glycerol-3-phosphate acyltransferase converts LPA into phosphatidic acid (PA or 1,2-diacyl-sn-glycerol 3-phosphate) by esterifying an acyl-group to the sn-2 position of the glycerol backbone. PA is then transferred to the inner mitochondrial membrane to continue cardiolipin synthesis. Fourth, magnesium-dependent phosphatidate cytidylyltransferase catalyzes the conversion of PA into CDP-diacylglycerol. Fifth, CDP-diacylglycerol--glycerol-3-phosphate 3-phosphatidyltransferase synthesizes phosphatidylglycerophosphate (PGP). Sixth, phosphatidylglycerophosphatase and protein-tyrosine phosphatase dephosphorylates PGP to form phosphatidylglycerol (PG). Last, cardiolipin synthase catalyzes the synthesis of cardiolipin by transferring a phosphatidyl group from a second CDP-diacylglycerol to PG. It requires a divalent metal cation cofactor.

References
PMID 15057822, PMID 22673903, PMID 15489334, PMID 15632090